Amino Sugar and Nucleotide Sugar Metabolism II (SMP0454081)

Organism: Halococcus morrhuae DSM 1307
Category: Metabolite Pathway / Metabolic
Propagated by homology from SMP0000906

Description
The synthesis of amino sugars and nucleotide sugars starts with the phosphorylation of N-Acetylmuramic acid (MurNac) through its transport from the periplasmic space to the cytoplasm. Once in the cytoplasm, MurNac and water undergo a reversible reaction through a N-acetylmuramic acid 6-phosphate etherase, producing a D-lactic acid and N-Acetyl-D-Glucosamine 6-phosphate. This latter compound can also be introduced into the cytoplasm through a phosphorylating PTS permase in the inner membrane that allows for the transport of N-Acetyl-D-glucosamine from the periplasmic space. N-Acetyl-D-Glucosamine 6-phosphate can also be obtained from chitin dependent reactions. Chitin is hydrated through a bifunctional chitinase to produce chitobiose. This in turn gets hydrated by a beta-hexosaminidase to produce N-acetyl-D-glucosamine. The latter undergoes an atp dependent phosphorylation leading to the production of N-Acetyl-D-Glucosamine 6-phosphate. N-Acetyl-D-Glucosamine 6-phosphate is then be deacetylated in order to produce Glucosamine 6-phosphate through a N-acetylglucosamine-6-phosphate deacetylase. This compound can either be isomerized or deaminated into Beta-D-fructofuranose 6-phosphate through a glucosamine-fructose-6-phosphate aminotransferase and a glucosamine-6-phosphate deaminase respectively. Glucosamine 6-phosphate undergoes a reversible reaction to glucosamine 1 phosphate through a phosphoglucosamine mutase. This compound is then acetylated through a bifunctional protein glmU to produce a N-Acetyl glucosamine 1-phosphate. N-Acetyl glucosamine 1-phosphate enters the nucleotide sugar synthesis by reacting with UTP and hydrogen ion through a bifunctional protein glmU releasing pyrophosphate and a Uridine diphosphate-N-acetylglucosamine.This compound can either be isomerized into a UDP-N-acetyl-D-mannosamine or undergo a reaction with phosphoenolpyruvic acid through UDP-N-acetylglucosamine 1-carboxyvinyltransferase releasing a phosphate and a UDP-N-Acetyl-alpha-D-glucosamine-enolpyruvate. UDP-N-acetyl-D-mannosamine undergoes a NAD dependent dehydrogenation through a UDP-N-acetyl-D-mannosamine dehydrogenase, releasing NADH, a hydrogen ion and a UDP-N-Acetyl-alpha-D-mannosaminuronate, This compound is then used in the production of enterobacterial common antigens. UDP-N-Acetyl-alpha-D-glucosamine-enolpyruvate is reduced through a NADPH dependent UDP-N-acetylenolpyruvoylglucosamine reductase, releasing a NADP and a UDP-N-acetyl-alpha-D-muramate. This compound is involved in the D-glutamine and D-glutamate metabolism.